AGORA2 Acinetobacter baumannii NIPH 527: Naphthalene degradation
Organism: Acinetobacter baumannii NIPH 527
4 reactions and 3 genes.

1. salicylate,NADH:oxygen oxidoreductase, EC 1.14.13.1
   4-Hydroxymethylsalicylate + 2 H+ + NADH + O2 -> 4-Hydroxymethylcatechol + CO2 + H2O + NAD+  (cytosol)
   Genes: F921_RS06750 or F921_RS05255
   MetaNetX MNXR74932

2. salicylate,NADH:oxygen oxidoreductase, EC 1.14.13.1
   2 H+ + m-Cresotic acid + NADH + O2 -> 4-Methylcatechol + CO2 + H2O + NAD+  (cytosol)
   Genes: F921_RS05255 or F921_RS06750
   MetaNetX MNXR60327

3. Acetyl-CoA:acetoacetyl-CoA transferase, alpha subunit (EC 2.8.3.8), EC 2.8.3.-
   Naphthyl-2-methyl-succinic acid + Succinyl-CoA <-> Naphthyl-2-methyl-succinyl-CoA + Succinate  (cytosol)
   Genes: unknown gene and F921_RS15345
   MetaNetX MNXR74912

4. salicylate,NADH:oxygen oxidoreductase, EC 1.14.13.1
   3-Methylsalicylate + 2 H+ + NADH + O2 -> 3-Methylcatechol + CO2 + H2O + NAD+  (cytosol)
   Genes: F921_RS06750 or F921_RS05255
   MetaNetX MNXR60320